Arginine and proline metabolism in Streptococcus mutans TCI 278
Subsystem of AGORA2 Streptococcus mutans TCI 278, a genome-scale metabolic model of Streptococcus mutans TCI 278, version 2.01. It holds 23 reactions and 27 genes.

reaction | equation | compartment | EC | gene rule | PMID
5DOAN: 5-deoxyadenosine nuclosidase | 5-Deoxyadenosine + H2O => 5-deoxyribose + Adenine | cytosol | - | - | -
ACOTA: acetylornithine transaminase | N(2)-acetyl-L-ornithine + 2-Oxoglutarate <=> 2-acetamido-5-oxopentanoate + L-glutamate | cytosol | 2.6.1.11 | KC5_RS0102935 or WP_002267135.1 | -
GLU5K: glutamate 5-kinase | ATP + L-glutamate => ADP + L-Glutamate 5-phosphate | cytosol | 2.7.2.11 | KC5_RS0101920 or proB | -
G5SDr: Glutamate-5-semialdehyde dehydrogenase, reversible | L-Glutamate 5-phosphate + H+ + NADPH <=> L-Glutamate 5-semialdehyde + NADP+ + phosphate | cytosol | 1.2.1.41 | KC5_RS0101925 | -
ORNTAC: ornithine transacetylase | N(2)-acetyl-L-ornithine + L-glutamate <=> N-acetyl-L-glutamate(2-) + Ornithine | cytosol | 2.3.1.35 | KC5_RS0102925 | -
ACGK: acetylglutamate kinase | N-acetyl-L-glutamate(2-) + ATP => N-acetyl-L-gamma-glutamyl phosphate(3-) + ADP | cytosol | 2.7.2.8 | (KC5_RS0102930 or WP_002264207.1) or (WP_002264207.1 or KC5_RS0102930) | -
ARGAMDTR: L-Arginine:glycine amidinotransferase | 4-Aminobutanoate + L-arginine <=> 4-Guanidinobutanoate + Ornithine | cytosol | - | KC5_RS0102120 | -
ADMDC: Adenosylmethionine Decarboxylase | S-Adenosyl-L-methionine + H+ => S-Adenosylmethioninamine + CO2 | cytosol | 4.1.1.50 | - | -
AGMD: Agmantine deiminase | agmatinium(2+) + H2O => N-Carbamoylputrescine + Ammonium | cytosol | 3.5.3.12 | WP_002273609.1 or KC5_RS0101065 | -
AMID: amidase | 4-Guanidinobutanamide + H2O => 4-Guanidinobutanoate + Ammonium | cytosol | 3.5.1.4 | KC5_RS0108370 | -
AMID2: amidase | H2O + 2-Phenylacetamide => Ammonium + phenylacetate | cytosol | 3.5.1.4 | KC5_RS0108370 | -
AMID4: amidase | Acetamide + H2O => Acetate + Ammonium | cytosol | 3.5.1.4 | KC5_RS0108370 | -
AMID5: amidase | Acrylamide + H2O => acrylate + Ammonium | cytosol | 3.5.1.4 | KC5_RS0108370 | -
CBMKr: Carbamate kinase | ATP + CO2 + Ammonium <=> ADP + Carbamoyl phosphate + 2 H+ | cytosol | 2.7.2.2 | KC5_RS0101070 or arcC | -
ACOCT: N-acetylornithine carbamoyltransferase | N(2)-acetyl-L-ornithine + Carbamoyl phosphate => N-Acetyl-L-citrulline + phosphate | cytosol | 2.1.3.9 | KC5_RS0101185 or WP_002274399.1 | -
EHGLAT: L-Erythro-4-Hydroxyglutamate:2-Oxoglutarate Aminotransferase | 2-Oxoglutarate + erythro-4-hydroxy-L-glutamate(1-) => 4-hydroxy-2-oxoglutarate(2-) + L-glutamate | cytosol | 2.6.1.1 | WP_019320728.1 or KC5_RS0103545 or KC5_RS0102800 or KC5_RS0105800 | -
GGGABADr: gamma-glutamyl-gamma aminobutyric acid dehydrogenase | gamma-glutamyl-gamma-butyraldehyde + H2O + NADP+ <=> gamma-glutamyl-gamma aminobutyric acid + 2 H+ + NADPH | cytosol | 1.2.1.- | I6L88_RS04405 or KC5_RS0104325 | -
GGGABARr: Gamma-glutamyl-gamma aminobutyric acid dehydrogenase, NAD | gamma-glutamyl-gamma-butyraldehyde + H2O + NAD+ <=> gamma-glutamyl-gamma aminobutyric acid + 2 H+ + NADH | cytosol | 1.2.1.- | I6L88_RS04405 or KC5_RS0104325 | -
MTAN: methylthioadenosine nucleosidase | 5-Methylthioadenosine + H2O => 5-Methylthio-D-ribose + Adenine | cytosol | 3.2.2.16 | KC5_RS0107135 and KC5_RS0107135 | -
P5CRyr: L-ProlineNADP+ 5-oxidoreductase | NADP+ + L-proline <=> 1-Pyrroline-5-carboxylate + 2 H+ + NADPH | cytosol | 1.5.1.2 | KC5_RS0108535 or proC | -
PRO1x: L-ProlineNAD+ 5-Oxidoreductase | NAD+ + L-proline => 1-Pyrroline-5-carboxylate + 2 H+ + NADH | cytosol | 1.5.1.2, 1.5.99.8 | proC or KC5_RS0108535 | -
PSCNABT: Spermidine:putrescine 4-aminobutyltransferase | Putrescine + Spermidine <=> trimethylenediaminium + Homospermidine | cytosol | - | WP_002273608.1 or KC5_RS0107350 | -
PTRCABT: Putrescine:putrescine 4-aminobutyltransferase (ammonia-forming) | 2 Putrescine <=> Homospermidine + Ammonium | cytosol | - | WP_002273608.1 or KC5_RS0107350 | -

Genes: KC5_RS0102930, WP_002264207.1, KC5_RS0101185, WP_002274399.1, KC5_RS0102935, WP_002267135.1, WP_002273609.1, KC5_RS0101065, KC5_RS0108370, KC5_RS0102120, KC5_RS0101070, arcC, WP_019320728.1, KC5_RS0103545, KC5_RS0102800, KC5_RS0105800, KC5_RS0101925, I6L88_RS04405, KC5_RS0104325, KC5_RS0101920, proB, KC5_RS0107135, KC5_RS0102925, KC5_RS0108535, proC, WP_002273608.1, KC5_RS0107350